One subsystem of SRR9274705.asm1 (Gibbons-Lab/2021_microbiome_course_data), a genome-scale metabolic model of an organism or community that the file does not name: 5 reactions and 5 genes.
The model file names no subsystems; reactions are grouped by the subsystem or pathway that their identifiers have in BiGG, VMH, KEGG or MetaCyc, so a group may be only a fragment of its pathway.

1. Dihydrodipicolinate reductase (NADH) reversible, EC 1.3.1.26
   2,3-Dihydrodipicolinate + H+ + Nicotinamide adenine dinucleotide - reduced => Nicotinamide adenine dinucleotide + 2,3,4,5-Tetrahydrodipicolinate  (cytosol)
   Genes: k141_168_8

2. L-2,3,4,5-tetrahydrodipicolinate N2-acetyltransferase, EC 2.3.1.-, 2.3.1.89
   Acetyl-CoA + H2O + 2,3,4,5-Tetrahydrodipicolinate <=> Coenzyme A + N-Acetyl-L-2-amino-6-oxopimelate  (cytosol)
   Genes: k141_103_79 or k141_47_5

3. E N-acetyl-L,L-diaminopimelate aminotransferase, EC 2.6.1.-
   L-Glutamate + N-Acetyl-L-2-amino-6-oxopimelate <=> 2-Oxoglutarate + N6-Acetyl-LL-2,6-diaminoheptanedioate  (cytosol)
   Genes: k141_153_31

4. AACT
   Acetyl-CoA + 2-Oxoglutarate + H2O + 2 H+ <=> Coenzyme A + 2 Hydroxybutane 1 2 4 tricarboxylate C7H7O7  (cytosol)
   Genes: k141_43_15

5. HICITD
   Homoisocitrate C7H7O7 + Nicotinamide adenine dinucleotide <=> 2 Oxoadipate + CO2 + 3 H+ + Nicotinamide adenine dinucleotide - reduced  (cytosol)
   Genes: k141_43_15

Subsystem: Lysine biosynthesis